1496.3075.PATRIC.KEGGprot.bhi (csbl/cdifficile_diet_interactions): Pyrimidine metabolism
Organism: an organism or community that the file does not name
60 reactions and 57 genes.
The model file names no subsystems; reactions are grouped by the subsystem or pathway that their identifiers have in BiGG, VMH, KEGG or MetaCyc, so a group may be only a fragment of its pathway.
Identifiers like cdf:CD630_21170 are KEGG genes, often of other species, which seem to stand in for this genome's matching genes.

1. Thioredoxin Reductase (Nadph), EC 1.6.4.5, 1.8.1.9
   NADPH + H+ + trdox <-> NADP + trdrd  (cytosol)
   Genes: cdf:CD630_21170 or mcht:MCHIJ_41150 or mkr:MKOR_10210 or chy:CHY_0560 or psor:RSJ16_02515 or pdc:CDIF630_01876 or cdf:CD630_23560

2. 5'-Nucleotidase (Dcmp), EC 3.1.3.-, 3.1.3.5
   dCMP + H2O -> Deoxycytidine + Phosphate  (cytosol)
   Genes: cdf:CD630_25370 or cck:Ccar_23420 or caqu:CAQU_08040 or pdh:B9T62_01610

3. Deoxycytidine aminohydrolase, EC 3.5.4.14, 3.5.4.5
   H2O + H+ + Deoxycytidine <-> NH3 + Deoxyuridine  (cytosol)
   Genes: cdf:CD630_24380

4. deoxyuridine:orthophosphate 2-deoxy-D-ribosyltransferase, EC 2.4.2.1, 2.4.2.23, 2.4.2.3
   Phosphate + Deoxyuridine <-> Uracil + deoxyribose-1-phosphate  (cytosol)
   Genes: cdc:CD196_1084 or pdc:CDIF630_01374 or ols:Olsu_1422

5. Uridine:Phosphate Alpha-D-Ribosyltransferase, EC 2.4.2.2, 2.4.2.3
   Phosphate + Uridine <-> Uracil + Ribose 1-phosphate  (cytosol)
   Genes: cdf:CD630_16600 or pdc:CDIF630_01374

6. UMP diphosphorylase, EC 2.4.2.9
   Uracil + PRPP -> PPi + H+ + UMP  (cytosol)
   Genes: cdf:CD630_25950 or cdf:CD630_34790

7. Rxnqt-4150, EC 3.1.3.5
   UMP + H2O -> Uridine + Phosphate  (cytosol)
   Genes: cdf:CD630_25370 or cck:Ccar_23420 or caqu:CAQU_08040 or pdh:B9T62_01610

8. ITP:uridine 5'-phosphotransferase, EC 2.7.1.48
   ITP + Uridine <-> H+ + IDP + UMP  (cytosol)
   Genes: cdc:CD196_0498 or ial:IALB_0134

9. ITP:cytidine 5'-phosphotransferase, EC 2.7.1.48
   ITP + Cytidine <-> CMP + H+ + IDP  (cytosol)
   Genes: cdc:CD196_0498 or ial:IALB_0134

10. Ump Kinase, EC 2.7.4.14, 2.7.4.22, 2.7.4.4
   ATP + H+ + UMP <-> ADP + UDP  (cytosol)
   Genes: cdf:CD630_21380 or cdc:CD196_1736

11. dUTP:uridine 5'-phosphotransferase, EC 2.7.1.48
   Uridine + dUTP <-> dUDP + H+ + UMP  (cytosol)
   Genes: cdc:CD196_0498 or ial:IALB_0134

12. dGTP:uridine 5'-phosphotransferase, EC 2.7.1.48
   dGTP + Uridine <-> H+ + UMP + dGDP  (cytosol)
   Genes: cdc:CD196_0498 or ial:IALB_0134

13. GTP:uridine 5'-phosphotransferase, EC 2.7.1.48
   GTP + Uridine <-> GDP + H+ + UMP  (cytosol)
   Genes: cdc:CD196_0498 or ial:IALB_0134

14. UTP:uridine 5'-phosphotransferase, EC 2.7.1.48
   UTP + Uridine <-> UDP + H+ + UMP  (cytosol)
   Genes: cdc:CD196_0498 or ial:IALB_0134

15. dCTP:uridine 5'-phosphotransferase, EC 2.7.1.48
   Uridine + dCTP <-> H+ + UMP + dCDP  (cytosol)
   Genes: cdc:CD196_0498 or ial:IALB_0134

16. dTTP:uridine 5'-phosphotransferase, EC 2.7.1.48
   Uridine + TTP <-> H+ + UMP + dTDP  (cytosol)
   Genes: cdc:CD196_0498 or ial:IALB_0134

17. ATP:uridine 5'-phosphotransferase, EC 2.7.1.48
   ATP + Uridine <-> ADP + H+ + UMP  (cytosol)
   Genes: cdc:CD196_0498 or ial:IALB_0134

18. dATP:uridine 5'-phosphotransferase, EC 2.7.1.48
   dATP + Uridine <-> H+ + UMP + dADP  (cytosol)
   Genes: cdc:CD196_0498 or ial:IALB_0134

19. dATP:cytidine 5'-phosphotransferase, EC 2.7.1.48
   dATP + Cytidine <-> CMP + H+ + dADP  (cytosol)
   Genes: cdc:CD196_0498 or ial:IALB_0134

20. Thymidylate Kinase, EC 2.7.4.12, 2.7.4.13, 2.7.4.9
   ATP + H+ + dTMP <-> dTDP + ADP  (cytosol)
   Genes: cdf:CD630_35500

21. dTTP:cytidine 5'-phosphotransferase, EC 2.7.1.48
   TTP + Cytidine <-> CMP + H+ + dTDP  (cytosol)
   Genes: cdc:CD196_0498 or ial:IALB_0134

22. dCTP:cytidine 5'-phosphotransferase, EC 2.7.1.48
   dCTP + Cytidine <-> dCDP + CMP + H+  (cytosol)
   Genes: cdc:CD196_0498 or ial:IALB_0134

23. Cytidylate Kinase, EC 2.7.4.14, 2.7.4.25
   ATP + H+ + dCMP <-> ADP + dCDP  (cytosol)
   Genes: cdc:CD196_1736

24. dGTP:cytidine 5'-phosphotransferase, EC 2.7.1.48
   dGTP + Cytidine <-> CMP + H+ + dGDP  (cytosol)
   Genes: cdc:CD196_0498 or ial:IALB_0134

25. dUTP:cytidine 5'-phosphotransferase, EC 2.7.1.48
   dUTP + Cytidine <-> CMP + H+ + dUDP  (cytosol)
   Genes: cdc:CD196_0498 or ial:IALB_0134

26. Cytidine Deaminase, EC 3.5.4.5
   H2O + H+ + Cytidine <-> NH3 + Uridine  (cytosol)
   Genes: cdf:CD630_24380

27. Cytidine:orthophosphate alpha-D-ribosyltransferase, EC 2.4.2.2
   Cytosine + Ribose 1-phosphate -> Phosphate + Cytidine  (cytosol)
   Genes: cdf:CD630_16600 or pdc:CDIF630_01374

28. UTP:cytidine 5'-phosphotransferase, EC 2.7.1.48
   UTP + Cytidine <-> UDP + CMP + H+  (cytosol)
   Genes: cdc:CD196_0498 or ial:IALB_0134

29. ATP:cytidine 5'-phosphotransferase, EC 2.7.1.-, 2.7.1.213, 2.7.1.48
   ATP + Cytidine <-> ADP + CMP + H+  (cytosol)
   Genes: cdc:CD196_0498 or ial:IALB_0134

30. GTP:cytidine 5'-phosphotransferase, EC 2.7.1.-, 2.7.1.48
   GTP + Cytidine <-> GDP + CMP + H+  (cytosol)
   Genes: cdc:CD196_0498 or ial:IALB_0134

31. Thymidine:Phosphate Deoxy-Alpha-D-Ribosyltransferase, EC 2.4.2.2, 2.4.2.4
   Phosphate + Thymidine <-> deoxyribose-1-phosphate + Thymine  (cytosol)
   Genes: cdf:CD630_16600 or pdc:CDIF630_01374

32. 5-Methylcytosine aminohydrolase, EC 3.5.4.1
   5-Methylcytosine + H2O + H+ <-> Thymine + NH3  (cytosol)
   Genes: mhu:Mhun_2973 or loki:Lokiarch_40350

33. Cytidine-5'-Monophosphate Phosphohydrolase, EC 3.1.3.5, 3.1.3.91
   CMP + H2O -> Cytidine + Phosphate  (cytosol)
   Genes: cdf:CD630_25370 or cck:Ccar_23420 or caqu:CAQU_08040 or pdh:B9T62_01610

34. ODCase, EC 4.1.1.23
   Orotidylic acid + H+ -> CO2 + UMP  (cytosol)
   Genes: cdf:CD630_35920

35. Dutp Pyrophosphatase, EC 3.6.1.19, 3.6.1.23
   dUTP + H2O -> PPi + 2 H+ + dUMP  (cytosol)
   Genes: ntr:B0W44_04475 or cst:CLOST_0588 or cdf:CD630_24030 or fat:DVK85_12320

36. 5'-Nucleotidase (Dump), EC 3.1.3.5
   dUMP + H2O -> Deoxyuridine + Phosphate  (cytosol)
   Genes: cdf:CD630_25370 or cck:Ccar_23420 or caqu:CAQU_08040 or pdh:B9T62_01610

37. Dcmp Aminohydrolase, EC 3.5.4.12
   H2O + H+ + dCMP <-> NH3 + dUMP  (cytosol)
   Genes: cdf:CD630_34770 or cdf:CD630_18990

38. 5,10-Methylenetetrahydrofolate,Nadph:Dump C-Methyltransferase, EC 2.1.1.148
   5-10-Methylenetetrahydrofolate + dUMP + FADH2 <-> FAD + Tetrahydrofolate + dTMP  (cytosol)
   Genes: cdf:CD630_00540

39. 5'-nucleotidase (dTMP), EC 3.1.3.35, 3.1.3.5
   dTMP + H2O -> Thymidine + Phosphate  (cytosol)
   Genes: cdf:CD630_25370 or cck:Ccar_23420 or caqu:CAQU_08040 or pdh:B9T62_01610

40. CARBPSYN-RXN, EC 6.3.5.5
   H2O + 2 ATP + L-Glutamine + H2CO3 -> Carbamoylphosphate + 2 ADP + Phosphate + L-Glutamate + 2 H+  (cytosol)
   Genes: cdf:CD630_35910 or ctc:CTC_01706 or cdc:CD196_3382 or cdf:CD630_35890 or haxi:HAALTHF_04080n or cdf:CD630_35880

41. 2',3'-Cyclic UMP 3'-nucleotidohydrolase, EC 3.1.4.16
   2',3'-Cyclic UMP + H2O <-> 3'-UMP + H+  (cytosol)
   Genes: cck:Ccar_23420 or psor:RSJ16_04590 or psor:RSJ16_04585

42. 3'-nucleotidase (3'-UMP), EC 3.1.3.6
   H2O + 3'-UMP -> Phosphate + Uridine  (cytosol)
   Genes: cck:Ccar_23420 or psor:RSJ16_04590 or psor:RSJ16_04585

43. 2',3'-Cyclic CMP 3'-nucleotidohydrolase, EC 3.1.4.16
   2',3'-Cyclic CMP + H2O <-> 3'-CMP + H+  (cytosol)
   Genes: cck:Ccar_23420 or psor:RSJ16_04590 or psor:RSJ16_04585

44. 3'-nucleotidase (3'-cMP), EC 3.1.3.6
   H2O + 3'-CMP -> Phosphate + Cytidine  (cytosol)
   Genes: cck:Ccar_23420 or psor:RSJ16_04590 or psor:RSJ16_04585

45. Dihydropyrimidinase, EC 3.5.2.2
   Hydrouracil + H2O <-> 3-Ureidopropanoate + H+  (cytosol)
   Genes: cdf:CD630_31780 or cdf:CD630_20830

46. Beta-ureidopropionase, EC 3.5.1.6
   H2O + 2 H+ + 3-Ureidopropanoate -> CO2 + NH3 + beta-Alanine  (cytosol)
   Genes: rge:RGE_10000

47. 5,6-Dihydrothymine amidohydrolase, EC 3.5.2.2
   Dihydrothymine + H2O <-> 3-Ureidoisobutyrate + H+  (cytosol)
   Genes: cdf:CD630_31780 or cdf:CD630_20830

48. 3-Ureidoisobutyrate amidohydrolase, EC 3.5.1.6
   H2O + 2 H+ + 3-Ureidoisobutyrate -> L-3-Amino-isobutyrate + CO2 + NH3  (cytosol)
   Genes: rge:RGE_10000

49. Cytosine aminohydrolase, EC 3.5.4.1
   H2O + H+ + Cytosine -> NH3 + Uracil  (cytosol)
   Genes: mhu:Mhun_2973 or loki:Lokiarch_40350

50. 3-Hydroxypropionate:Nadp+ Oxidoreductase, EC 1.1.1.-, 1.1.1.298
   Hydracrylic acid + NADP <-> NADPH + H+ + 3-Oxopropanoate  (cytosol)
   Genes: ccun:CCUN_0826

51. Dihydroorotase, EC 3.5.2.3
   N-Carbamoyl-L-aspartate + H+ <-> H2O + S-Dihydroorotate  (cytosol)
   Genes: cdc:CD196_1398 or str:Sterm_0675 or cdf:CD630_36430

52. Dihydroorotate Dehydrogenase (Ambiguous), EC 1.3.3.1, 1.3.98.1
   S-Dihydroorotate + O2 -> Orotate + H2O2  (cytosol)
   Genes: cdc:CD196_1941

53. OPRT, EC 2.4.2.10
   PPi + H+ + Orotidylic acid <-> PRPP + Orotate  (cytosol)
   Genes: cdf:CD630_01870

54. (S)-Dihydroorotate:Nad+ Oxidoreductase, EC 1.3.1.14, 1.3.3.2
   NAD + S-Dihydroorotate <-> NADH + H+ + Orotate  (cytosol)
   Genes: roc:HF520_15120 or tsu:Tresu_2513 or cdf:CD630_01860 or abi:Aboo_0832

55. P1,P4-Bis(5'-Uridyl)-Tetraphosphate Uridylohydrolase, EC 3.6.1.17
   UppppU + H2O -> UTP + H+ + UMP  (cytosol)
   Genes: tth:TT_C1859

56. CTP synthase, EC 6.3.4.2
   H2O + ATP + L-Glutamine + UTP -> ADP + Phosphate + L-Glutamate + CTP + 2 H+  (cytosol)
   Genes: hhm:BN341_18130

57. Utp:Ammonia Ligase (Adp-Forming), EC 6.3.4.2
   ATP + NH3 + UTP -> ADP + Phosphate + CTP + 2 H+  (cytosol)
   Genes: hhm:BN341_18130

58. (Z)-3-ureidoacrylate-peracid amidohydrolase, EC 3.5.1.-, 3.5.1.110
   (2Z)-3-(carbamoylamino)prop-2-eneperoxoic acid + H2O <-> (2Z)-3-aminoprop-2-eneperoxoic acid + H+ + Carbamate  (cytosol)
   Genes: nfn:NFRAN_0219

59. Ureidoacrylate Amidohydrolase, EC 3.5.1.110
   (2Z)-3-(carbamoylamino)prop-2-enoate + H2O -> (2Z)-3-aminoprop-2-enoate + H+ + Carbamate  (cytosol)
   Genes: nfn:NFRAN_0219

60. Cytidylate Kinase, EC 2.7.4.14, 2.7.4.25
   ATP + CMP + H+ <-> ADP + CDP  (cytosol)
   Genes: cdc:CD196_1736

Genes: cdf:CD630_21170, mcht:MCHIJ_41150, mkr:MKOR_10210, chy:CHY_0560, psor:RSJ16_02515, pdc:CDIF630_01876, cdf:CD630_23560, cdf:CD630_25370, cck:Ccar_23420, caqu:CAQU_08040, pdh:B9T62_01610, cdf:CD630_16600, pdc:CDIF630_01374, cdc:CD196_1941, cdf:CD630_35920, ntr:B0W44_04475, cst:CLOST_0588, cdf:CD630_24030, fat:DVK85_12320, cdf:CD630_35910, ctc:CTC_01706, cdc:CD196_3382, cdf:CD630_35890, haxi:HAALTHF_04080n, cdf:CD630_35880, psor:RSJ16_04590, psor:RSJ16_04585, cdf:CD630_25950, cdf:CD630_34790, cdf:CD630_34770, cdf:CD630_18990, cdf:CD630_31780, cdf:CD630_20830, mhu:Mhun_2973, loki:Lokiarch_40350, cdf:CD630_35500, ccun:CCUN_0826, cdc:CD196_1398, str:Sterm_0675, cdf:CD630_36430, cdf:CD630_01870, cdf:CD630_21380, cdc:CD196_1736, rge:RGE_10000, roc:HF520_15120, tsu:Tresu_2513, cdf:CD630_01860, abi:Aboo_0832, cdc:CD196_0498, ial:IALB_0134, cdc:CD196_1084, ols:Olsu_1422, hhm:BN341_18130, tth:TT_C1859, cdf:CD630_00540, nfn:NFRAN_0219, cdf:CD630_24380